Citric acid cycle in Corynebacterium accolens AH4003
Subsystem of AGORA2 Corynebacterium accolens AH4003, a genome-scale metabolic model of Corynebacterium accolens AH4003, version 2.01. It holds 17 reactions and 8 genes.

1. aconitase (half-reaction A, Citrate hydro-lyase), EC 4.2.1.3
   Citrate <=> cis-Aconitate + H2O  (cytosol)
   Genes: COM45_RS01330 and COM45_RS01330

2. aconitase (half-reaction B, Isocitrate hydro-lyase), EC 4.2.1.3
   cis-Aconitate + H2O <=> Isocitrate  (cytosol)
   Genes: COM45_RS01330 and COM45_RS01330

3. Oxaloacetate synthase, reversible, EC 2.3.3.1, 2.3.3.3, 4.1.3.7
   Citrate + CoA + H+ <=> Acetyl-CoA + H2O + Oxaloacetate  (cytosol)
   Genes: COM45_RS09455

4. Malate Dehydrogenase, EC 1.1.1.299, 1.1.1.37
   L-malate + NAD+ <=> H+ + NADH + Oxaloacetate  (cytosol)
   Genes: COM45_RS07485

5. succinate dehyrdogenase, EC 1.3.99.1
   FADH2 + Ubiquinone-8 <=> FAD + Ubiquinol-8  (cytosol)
   Genes: COM45_RS00085 and COM45_RS00090

6. succinyl-CoA:enzyme N6-(dihydrolipoyl)lysine S-succinyltransferase, irreversible
   dihydrolipoamide + Succinyl-CoA => S-Succinyldihydrolipoamide + CoA  (cytosol)
   Genes: COM45_RS05550

7. 3-Carboxy-1-hydroxypropyl-ThPP:lipoamide, EC 1.2.4.2
   3-Carboxy-1-hydroxypropyl-ThPP + lipoamide <=> S-Succinyldihydrolipoamide + Thiamine diphosphate  (cytosol)
   Genes: COM45_RS05550

8. 2-oxoglutarate dehydrogenase, EC 1.2.4.2
   2-Oxoglutarate + H+ + Thiamine diphosphate => 3-Carboxy-1-hydroxypropyl-ThPP + CO2  (cytosol)
   Genes: COM45_RS05550

9. fumarate reductase, EC 1.3.99.1
   Fumarate + Menaquinol 8 => Menaquinone 8 + Succinate  (cytosol)
   Genes: COM45_RS00085 or (COM45_RS00090 and COM45_RS00085)

10. Malate dehydrogenase (menaquinone 8 as acceptor), EC 1.1.5.4
   L-malate + Menaquinone 8 => Menaquinol 8 + Oxaloacetate  (cytosol)
   Genes: COM45_RS10115

11. succinate dehydrogenase, EC 1.3.5.2
   FAD + Succinate <=> FADH2 + Fumarate  (cytosol)
   Genes: COM45_RS00085 and unknown gene and COM45_RS00090

12. fumarate reductase, EC 1.3.99.1
   2-Demethylmenaquinol 8 + Fumarate => 2-Demethylmenaquinone 8 + Succinate  (cytosol)
   Genes: COM45_RS00085 or (COM45_RS00090 and COM45_RS00085)

13. succinate dehydrogenase (irreversible), EC 1.3.5.2
   Ubiquinone-8 + Succinate => Fumarate + Ubiquinol-8  (cytosol)
   Genes: COM45_RS00085 or (COM45_RS00085 and COM45_RS00090)

14. fumarate reductase, EC 1.3.99.1
   Fumarate + Ubiquinol-8 => Ubiquinone-8 + Succinate  (cytosol)

15. Fumarase, EC 4.2.1.2
   Fumarate + H2O <=> L-malate  (cytosol)
   Genes: COM45_RS05200

16. (S)-Malate:FAD oxidoreductase, irreversible
   FAD + L-malate => FADH2 + Oxaloacetate  (cytosol)
   Genes: COM45_RS10115

17. Malate dehydrogenase (ubiquinone 8 as acceptor), EC 1.1.5.4
   L-malate + Ubiquinone-8 => Oxaloacetate + Ubiquinol-8  (cytosol)
   Genes: COM45_RS10115

Genes: COM45_RS05550, COM45_RS01330, COM45_RS00085, COM45_RS00090, COM45_RS05200, COM45_RS10115, COM45_RS07485, COM45_RS09455